Metabolic pathways - Oligella ureolytica (part 1 of 7)
KEGG pathway oue01100
Organism: Oligella ureolytica (Prokaryotes > Bacteria > Betaproteobacteria > Oligella)
Derived from the reference map by orthology, which does not show that the pathway is active here.
Class: Pathway map

Fatty acid biosynthesis, elongation (module M00083, complete in this genome)
(1) Acetyl-[acyl-carrier protein] + Malonyl-[acyl-carrier protein] <=> Acetoacetyl-[acp]. Acetyl-[acyl-carrier protein] + Malonyl-[acyl-carrier protein] <=> Acetoacetyl-[acp] + CO2 + Acyl-carrier protein (R04355, EC 2.3.1.179). Catalysed by 3-oxoacyl-[acyl-carrier-protein] synthase II: fabF (I6G29_10865).
(2) Acetoacetyl-[acp] <=> (3R)-3-Hydroxybutanoyl-[acyl-carrier protein]. (3R)-3-Hydroxybutanoyl-[acyl-carrier protein] + NADP+ <=> Acetoacetyl-[acp] + NADPH + H+ (R04533, EC 1.1.1.100). Catalysed by 3-oxoacyl-[acyl-carrier protein] reductase: I6G29_08100, fabG (I6G29_10855).
(3) (3R)-3-Hydroxybutanoyl-[acyl-carrier protein] <=> But-2-enoyl-[acyl-carrier protein]. (3R)-3-Hydroxybutanoyl-[acyl-carrier protein] <=> But-2-enoyl-[acyl-carrier protein] + H2O (R04428, EC 4.2.1.59). Catalysed by 3-hydroxyacyl-[acyl-carrier-protein] dehydratase: fabZ (I6G29_00630).
(4) But-2-enoyl-[acyl-carrier protein] <=> Butyryl-[acp]. Butyryl-[acp] + NAD+ <=> But-2-enoyl-[acyl-carrier protein] + NADH + H+ (R04429, EC 1.3.1.9). Catalysed by enoyl-[acyl-carrier protein] reductase I: fabI (I6G29_06670), I6G29_10475. Alternatively: Butyryl-[acp] + NADP+ <=> But-2-enoyl-[acyl-carrier protein] + NADPH + H+ (R04430, EC 1.3.1.10). Catalysed by enoyl-[acyl-carrier protein] reductase I: fabI, I6G29_10475.
(5) Butyryl-[acp] + Malonyl-[acyl-carrier protein] <=> 3-Oxohexanoyl-[acp]. Butyryl-[acp] + Malonyl-[acyl-carrier protein] <=> 3-Oxohexanoyl-[acp] + CO2 + Acyl-carrier protein (R04952, EC 2.3.1.179). Catalysed by 3-oxoacyl-[acyl-carrier-protein] synthase II: fabF.
(6) 3-Oxohexanoyl-[acp] <=> (3R)-3-Hydroxyhexanoyl-[acyl-carrier protein]. (3R)-3-Hydroxyhexanoyl-[acyl-carrier protein] + NADP+ <=> 3-Oxohexanoyl-[acp] + NADPH + H+ (R04953, EC 1.1.1.100). Catalysed by 3-oxoacyl-[acyl-carrier protein] reductase: I6G29_08100, fabG.
(7) (3R)-3-Hydroxyhexanoyl-[acyl-carrier protein] <=> trans-Hex-2-enoyl-[acp]. (3R)-3-Hydroxyhexanoyl-[acyl-carrier protein] <=> trans-Hex-2-enoyl-[acp] + H2O (R04954, EC 4.2.1.59). Catalysed by 3-hydroxyacyl-[acyl-carrier-protein] dehydratase: fabZ.
(8) trans-Hex-2-enoyl-[acp] <=> Hexanoyl-[acp]. Hexanoyl-[acp] + NAD+ <=> trans-Hex-2-enoyl-[acp] + NADH + H+ (R04955, EC 1.3.1.9). Catalysed by enoyl-[acyl-carrier protein] reductase I: fabI, I6G29_10475. Alternatively: Hexanoyl-[acp] + NADP+ <=> trans-Hex-2-enoyl-[acp] + NADPH + H+ (R04956, EC 1.3.1.10). Catalysed by enoyl-[acyl-carrier protein] reductase I: fabI, I6G29_10475.
(9) Hexanoyl-[acp] + Malonyl-[acyl-carrier protein] <=> 3-Oxooctanoyl-[acp]. Hexanoyl-[acp] + Malonyl-[acyl-carrier protein] <=> 3-Oxooctanoyl-[acp] + CO2 + Acyl-carrier protein (R04957, EC 2.3.1.179). Catalysed by 3-oxoacyl-[acyl-carrier-protein] synthase II: fabF.
(10) 3-Oxooctanoyl-[acp] <=> (3R)-3-Hydroxyoctanoyl-[acyl-carrier protein]. (3R)-3-Hydroxyoctanoyl-[acyl-carrier protein] + NADP+ <=> 3-Oxooctanoyl-[acp] + NADPH + H+ (R04536, EC 1.1.1.100). Catalysed by 3-oxoacyl-[acyl-carrier protein] reductase: I6G29_08100, fabG.
(11) (3R)-3-Hydroxyoctanoyl-[acyl-carrier protein] <=> trans-Oct-2-enoyl-[acp]. (3R)-3-Hydroxyoctanoyl-[acyl-carrier protein] <=> trans-Oct-2-enoyl-[acp] + H2O (R04537, EC 4.2.1.59). Catalysed by 3-hydroxyacyl-[acyl-carrier-protein] dehydratase: fabZ.
(12) trans-Oct-2-enoyl-[acp] <=> Octanoyl-[acp]. Octanoyl-[acp] + NAD+ <=> trans-Oct-2-enoyl-[acp] + NADH + H+ (R04958, EC 1.3.1.9). Catalysed by enoyl-[acyl-carrier protein] reductase I: fabI, I6G29_10475. Alternatively: Octanoyl-[acp] + NADP+ <=> trans-Oct-2-enoyl-[acp] + NADPH + H+ (R04959, EC 1.3.1.10). Catalysed by enoyl-[acyl-carrier protein] reductase I: fabI, I6G29_10475.
(13) Octanoyl-[acp] + Malonyl-[acyl-carrier protein] <=> 3-Oxodecanoyl-[acp]. Octanoyl-[acp] + Malonyl-[acyl-carrier protein] <=> 3-Oxodecanoyl-[acp] + CO2 + Acyl-carrier protein (R04960, EC 2.3.1.179). Catalysed by 3-oxoacyl-[acyl-carrier-protein] synthase II: fabF.
(14) 3-Oxodecanoyl-[acp] <=> (3R)-3-Hydroxydecanoyl-[acyl-carrier protein]. (3R)-3-Hydroxydecanoyl-[acyl-carrier protein] + NADP+ <=> 3-Oxodecanoyl-[acp] + NADPH (R04534, EC 1.1.1.100). Catalysed by 3-oxoacyl-[acyl-carrier protein] reductase: I6G29_08100, fabG.
(15) (3R)-3-Hydroxydecanoyl-[acyl-carrier protein] <=> trans-Dec-2-enoyl-[acp]. (3R)-3-Hydroxydecanoyl-[acyl-carrier protein] <=> trans-Dec-2-enoyl-[acp] + H2O (R04535, EC 4.2.1.59). Catalysed by 3-hydroxyacyl-[acyl-carrier-protein] dehydratase: fabZ.
(16) trans-Dec-2-enoyl-[acp] <=> Decanoyl-[acp]. Decanoyl-[acp] + NAD+ <=> trans-Dec-2-enoyl-[acp] + NADH + H+ (R04961, EC 1.3.1.9). Catalysed by enoyl-[acyl-carrier protein] reductase I: fabI, I6G29_10475. Alternatively: Decanoyl-[acp] + NADP+ <=> trans-Dec-2-enoyl-[acp] + NADPH + H+ (R04962, EC 1.3.1.10). Catalysed by enoyl-[acyl-carrier protein] reductase I: fabI, I6G29_10475.
(17) Decanoyl-[acp] + Malonyl-[acyl-carrier protein] <=> 3-Oxododecanoyl-[acp]. Decanoyl-[acp] + Malonyl-[acyl-carrier protein] <=> 3-Oxododecanoyl-[acp] + CO2 + Acyl-carrier protein (R04963, EC 2.3.1.179). Catalysed by 3-oxoacyl-[acyl-carrier-protein] synthase II: fabF.
(18) 3-Oxododecanoyl-[acp] <=> (3R)-3-Hydroxydodecanoyl-[acyl-carrier protein]. (3R)-3-Hydroxydodecanoyl-[acyl-carrier protein] + NADP+ <=> 3-Oxododecanoyl-[acp] + NADPH + H+ (R04964, EC 1.1.1.100). Catalysed by 3-oxoacyl-[acyl-carrier protein] reductase: I6G29_08100, fabG.
(19) (3R)-3-Hydroxydodecanoyl-[acyl-carrier protein] <=> trans-Dodec-2-enoyl-[acp]. (3R)-3-Hydroxydodecanoyl-[acyl-carrier protein] <=> trans-Dodec-2-enoyl-[acp] + H2O (R04965, EC 4.2.1.59). Catalysed by 3-hydroxyacyl-[acyl-carrier-protein] dehydratase: fabZ.
(20) trans-Dodec-2-enoyl-[acp] <=> Dodecanoyl-[acyl-carrier protein]. Dodecanoyl-[acyl-carrier protein] + NAD+ <=> trans-Dodec-2-enoyl-[acp] + NADH + H+ (R04724, EC 1.3.1.9). Catalysed by enoyl-[acyl-carrier protein] reductase I: fabI, I6G29_10475. Alternatively: Dodecanoyl-[acyl-carrier protein] + NADP+ <=> trans-Dodec-2-enoyl-[acp] + NADPH + H+ (R04725, EC 1.3.1.10). Catalysed by enoyl-[acyl-carrier protein] reductase I: fabI, I6G29_10475.
(21) Dodecanoyl-[acyl-carrier protein] + Malonyl-[acyl-carrier protein] <=> 3-Oxotetradecanoyl-[acp]. Dodecanoyl-[acyl-carrier protein] + Malonyl-[acyl-carrier protein] <=> 3-Oxotetradecanoyl-[acp] + CO2 + Acyl-carrier protein (R04726, EC 2.3.1.179). Catalysed by 3-oxoacyl-[acyl-carrier-protein] synthase II: fabF.
(22) 3-Oxotetradecanoyl-[acp] <=> (3R)-3-Hydroxytetradecanoyl-[acyl-carrier protein]. (3R)-3-Hydroxytetradecanoyl-[acyl-carrier protein] + NADP+ <=> 3-Oxotetradecanoyl-[acp] + NADPH + H+ (R04566, EC 1.1.1.100). Catalysed by 3-oxoacyl-[acyl-carrier protein] reductase: I6G29_08100, fabG.
(23) (3R)-3-Hydroxytetradecanoyl-[acyl-carrier protein] <=> trans-Tetradec-2-enoyl-[acp]. (3R)-3-Hydroxytetradecanoyl-[acyl-carrier protein] <=> trans-Tetradec-2-enoyl-[acp] + H2O (R04568, EC 4.2.1.59). Catalysed by 3-hydroxyacyl-[acyl-carrier-protein] dehydratase: fabZ.
(24) trans-Tetradec-2-enoyl-[acp] <=> Tetradecanoyl-[acp]. Tetradecanoyl-[acp] + NAD+ <=> trans-Tetradec-2-enoyl-[acp] + NADH + H+ (R04966, EC 1.3.1.9). Catalysed by enoyl-[acyl-carrier protein] reductase I: fabI, I6G29_10475. Alternatively: Tetradecanoyl-[acp] + NADP+ <=> trans-Tetradec-2-enoyl-[acp] + NADPH + H+ (R04967, EC 1.3.1.10). Catalysed by enoyl-[acyl-carrier protein] reductase I: fabI, I6G29_10475.
(25) Tetradecanoyl-[acp] + Malonyl-[acyl-carrier protein] <=> 3-Oxohexadecanoyl-[acp]. Tetradecanoyl-[acp] + Malonyl-[acyl-carrier protein] <=> 3-Oxohexadecanoyl-[acp] + CO2 + Acyl-carrier protein (R04968, EC 2.3.1.179). Catalysed by 3-oxoacyl-[acyl-carrier-protein] synthase II: fabF.
(26) 3-Oxohexadecanoyl-[acp] <=> (3R)-3-Hydroxypalmitoyl-[acyl-carrier protein]. (3R)-3-Hydroxypalmitoyl-[acyl-carrier protein] + NADP+ <=> 3-Oxohexadecanoyl-[acp] + NADPH + H+ (R04543, EC 1.1.1.100). Catalysed by 3-oxoacyl-[acyl-carrier protein] reductase: I6G29_08100, fabG.
(27) (3R)-3-Hydroxypalmitoyl-[acyl-carrier protein] <=> trans-Hexadec-2-enoyl-[acp]. (3R)-3-Hydroxypalmitoyl-[acyl-carrier protein] <=> trans-Hexadec-2-enoyl-[acp] + H2O (R04544, EC 4.2.1.59). Catalysed by 3-hydroxyacyl-[acyl-carrier-protein] dehydratase: fabZ.
(28) trans-Hexadec-2-enoyl-[acp] <=> Hexadecanoyl-[acp]. Hexadecanoyl-[acp] + NAD+ <=> trans-Hexadec-2-enoyl-[acp] + NADH + H+ (R04969, EC 1.3.1.9). Catalysed by enoyl-[acyl-carrier protein] reductase I: fabI, I6G29_10475. Alternatively: Hexadecanoyl-[acp] + NADP+ <=> trans-Hexadec-2-enoyl-[acp] + NADPH + H+ (R04970, EC 1.3.1.10). Catalysed by enoyl-[acyl-carrier protein] reductase I: fabI, I6G29_10475.

Citrate cycle (TCA cycle, Krebs cycle) (module M00009, complete in this genome)
(1) Acetyl-CoA + Oxaloacetate <=> Citrate. Citrate + CoA <=> Acetyl-CoA + H2O + Oxaloacetate (R00351, EC 2.3.3.1, 2.3.3.5). Catalysed by citrate synthase: I6G29_01885, I6G29_02595; 2-methylcitrate synthase: prpC (I6G29_02640).
(2) Citrate <=> Isocitrate. Citrate <=> cis-Aconitate + H2O (R01325, EC 4.2.1.3). Catalysed by aconitate hydratase: acnA (I6G29_02665); aconitate hydratase 2 / 2-methylisocitrate dehydratase: acnB (I6G29_02655). Then: Isocitrate <=> cis-Aconitate + H2O (R01900, EC 4.2.1.3). Catalysed by aconitate hydratase: acnA; aconitate hydratase 2 / 2-methylisocitrate dehydratase: acnB. Alternatively: Citrate <=> Isocitrate (R01324, EC 4.2.1.3). Catalysed by aconitate hydratase: acnA; aconitate hydratase 2 / 2-methylisocitrate dehydratase: acnB.
(3) Isocitrate <=> 2-Oxoglutarate. Isocitrate + NADP+ <=> Oxalosuccinate + NADPH + H+ (R01899, EC 1.1.1.42). Catalysed by isocitrate dehydrogenase: icd (I6G29_10660). Then: Oxalosuccinate <=> 2-Oxoglutarate + CO2 (R00268, EC 1.1.1.42). Catalysed by isocitrate dehydrogenase: icd. Alternatively: Isocitrate + NADP+ <=> 2-Oxoglutarate + CO2 + NADPH + H+ (R00267, EC 1.1.1.42). Catalysed by isocitrate dehydrogenase: icd.
(4) 2-Oxoglutarate + Enzyme N6-(lipoyl)lysine => [Dihydrolipoyllysine-residue succinyltransferase] S-succinyldihydrolipoyllysine. 2-Oxoglutarate + Thiamin diphosphate <=> 3-Carboxy-1-hydroxypropyl-ThPP + CO2 (R00621, EC 1.2.4.2). Catalysed by 2-oxoglutarate dehydrogenase E1 component: I6G29_03825. Then: 3-Carboxy-1-hydroxypropyl-ThPP + Enzyme N6-(lipoyl)lysine <=> [Dihydrolipoyllysine-residue succinyltransferase] S-succinyldihydrolipoyllysine + Thiamin diphosphate (R03316, EC 1.2.4.2). Catalysed by 2-oxoglutarate dehydrogenase E1 component: I6G29_03825. Alternatively: 2-Oxoglutarate + Enzyme N6-(lipoyl)lysine <=> [Dihydrolipoyllysine-residue succinyltransferase] S-succinyldihydrolipoyllysine + CO2 (R01700, EC 1.2.4.2). Catalysed by 2-oxoglutarate dehydrogenase E1 component: I6G29_03825.
(5) [Dihydrolipoyllysine-residue succinyltransferase] S-succinyldihydrolipoyllysine => Succinyl-CoA + Enzyme N6-(dihydrolipoyl)lysine. Succinyl-CoA + Enzyme N6-(dihydrolipoyl)lysine <=> CoA + [Dihydrolipoyllysine-residue succinyltransferase] S-succinyldihydrolipoyllysine (R02570, EC 2.3.1.61). Catalysed by 2-oxoglutarate dehydrogenase E2 component (dihydrolipoamide succinyltransferase): odhB (I6G29_03820).
(6) Enzyme N6-(dihydrolipoyl)lysine <=> Enzyme N6-(lipoyl)lysine. Enzyme N6-(dihydrolipoyl)lysine + NAD+ <=> Enzyme N6-(lipoyl)lysine + NADH + H+ (R07618, EC 1.8.1.4). Catalysed by dihydrolipoyl dehydrogenase: lpdA (I6G29_00730), lpdA (I6G29_03815), I6G29_09175.
(7) Succinyl-CoA <=> Succinate. ATP + Succinate + CoA <=> ADP + Orthophosphate + Succinyl-CoA (R00405, EC 6.2.1.5). Catalysed by succinyl-CoA synthetase alpha subunit: sucD (I6G29_13245); succinyl-CoA synthetase beta subunit: sucC (I6G29_13240). Alternatively: Succinyl-CoA + Acetate <=> Acetyl-CoA + Succinate (R10343, EC 2.8.3.18). Catalysed by succinyl-CoA:acetate CoA-transferase: I6G29_10795.
(8) Succinate <=> Fumarate. Quinone + Succinate <=> Hydroquinone + Fumarate (R02164, EC 1.3.5.1). Catalysed by succinate dehydrogenase flavoprotein subunit: I6G29_02610; succinate dehydrogenase iron-sulfur subunit: I6G29_02605; succinate dehydrogenase cytochrome b subunit: sdhC (I6G29_02620); succinate dehydrogenase membrane anchor subunit: sdhD (I6G29_02615).
(9) Fumarate <=> (S)-Malate. (S)-Malate <=> Fumarate + H2O (R01082, EC 4.2.1.2). Catalysed by fumarate hydratase, class I: I6G29_03560; fumarate hydratase, class II: fumC (I6G29_03895).
(10) (S)-Malate <=> Oxaloacetate. (S)-Malate + NAD+ <=> Oxaloacetate + NADH + H+ (R00342, EC 1.1.1.37). Catalysed by malate dehydrogenase: I6G29_02630.

De novo purine biosynthesis, PRPP + glutamine => IMP (module M00048, complete in this genome)
(1) 5-Phospho-alpha-D-ribose 1-diphosphate + L-Glutamine <=> 5-Phosphoribosylamine. 5-Phosphoribosylamine + Diphosphate + L-Glutamate <=> L-Glutamine + 5-Phospho-alpha-D-ribose 1-diphosphate + H2O (R01072, EC 2.4.2.14). Catalysed by amidophosphoribosyltransferase: purF (I6G29_00710).
(2) 5-Phosphoribosylamine <=> 5'-Phosphoribosylglycinamide. ATP + 5-Phosphoribosylamine + Glycine <=> ADP + Orthophosphate + 5'-Phosphoribosylglycinamide (R04144, EC 6.3.4.13). Catalysed by phosphoribosylamine---glycine ligase: purD (I6G29_03330).
(3) 5'-Phosphoribosylglycinamide <=> 5'-Phosphoribosyl-N-formylglycinamide. 10-Formyltetrahydrofolate + 5'-Phosphoribosylglycinamide <=> Tetrahydrofolate + 5'-Phosphoribosyl-N-formylglycinamide (R04325, EC 2.1.2.2). Catalysed by phosphoribosylglycinamide formyltransferase 1: I6G29_02270.
(4) 5'-Phosphoribosyl-N-formylglycinamide <=> 2-(Formamido)-N1-(5'-phosphoribosyl)acetamidine. ATP + 5'-Phosphoribosyl-N-formylglycinamide + L-Glutamine + H2O <=> ADP + Orthophosphate + 2-(Formamido)-N1-(5'-phosphoribosyl)acetamidine + L-Glutamate (R04463, EC 6.3.5.3). Catalysed by phosphoribosylformylglycinamidine synthase: purL (I6G29_12790).
(5) 2-(Formamido)-N1-(5'-phosphoribosyl)acetamidine <=> Aminoimidazole ribotide. ATP + 2-(Formamido)-N1-(5'-phosphoribosyl)acetamidine <=> ADP + Orthophosphate + Aminoimidazole ribotide (R04208, EC 6.3.3.1). Catalysed by phosphoribosylformylglycinamidine cyclo-ligase: purM (I6G29_03535).
(6) Aminoimidazole ribotide <=> 5-Carboxyamino-1-(5-phospho-D-ribosyl)imidazole. ATP + Aminoimidazole ribotide + HCO3- <=> ADP + Orthophosphate + 5-Carboxyamino-1-(5-phospho-D-ribosyl)imidazole (R07404, EC 6.3.4.18). Catalysed by 5-(carboxyamino)imidazole ribonucleotide synthase: I6G29_03245.
(7) 5-Carboxyamino-1-(5-phospho-D-ribosyl)imidazole <=> 1-(5-Phospho-D-ribosyl)-5-amino-4-imidazolecarboxylate (R07405, EC 5.4.99.18). Catalysed by 5-(carboxyamino)imidazole ribonucleotide mutase: purE (I6G29_03250).
(8) 1-(5-Phospho-D-ribosyl)-5-amino-4-imidazolecarboxylate <=> 1-(5'-Phosphoribosyl)-5-amino-4-(N-succinocarboxamide)-imidazole. ATP + 1-(5-Phospho-D-ribosyl)-5-amino-4-imidazolecarboxylate + L-Aspartate <=> ADP + Orthophosphate + 1-(5'-Phosphoribosyl)-5-amino-4-(N-succinocarboxamide)-imidazole (R04591, EC 6.3.2.6). Catalysed by phosphoribosylaminoimidazole-succinocarboxamide synthase: I6G29_03255, I6G29_12805.
(9) 1-(5'-Phosphoribosyl)-5-amino-4-(N-succinocarboxamide)-imidazole <=> 1-(5'-Phosphoribosyl)-5-amino-4-imidazolecarboxamide. 1-(5'-Phosphoribosyl)-5-amino-4-(N-succinocarboxamide)-imidazole <=> Fumarate + 1-(5'-Phosphoribosyl)-5-amino-4-imidazolecarboxamide (R04559, EC 4.3.2.2). Catalysed by adenylosuccinate lyase: purB (I6G29_03270).
(10) 1-(5'-Phosphoribosyl)-5-amino-4-imidazolecarboxamide <=> 1-(5'-Phosphoribosyl)-5-formamido-4-imidazolecarboxamide. 10-Formyltetrahydrofolate + 1-(5'-Phosphoribosyl)-5-amino-4-imidazolecarboxamide <=> Tetrahydrofolate + 1-(5'-Phosphoribosyl)-5-formamido-4-imidazolecarboxamide (R04560, EC 2.1.2.3). Catalysed by phosphoribosylaminoimidazolecarboxamide formyltransferase / IMP cyclohydrolase: purH (I6G29_04345).
(11) 1-(5'-Phosphoribosyl)-5-formamido-4-imidazolecarboxamide <=> IMP. IMP + H2O <=> 1-(5'-Phosphoribosyl)-5-formamido-4-imidazolecarboxamide (R01127, EC 3.5.4.10). Catalysed by phosphoribosylaminoimidazolecarboxamide formyltransferase / IMP cyclohydrolase: purH.

Heme biosynthesis, plants and bacteria, glutamate => heme (module M00121, complete in this genome)
(1) L-Glutamate <=> L-Glutamyl-tRNA(Glu). tRNA(Glu) + L-Glutamate + ATP <=> L-Glutamyl-tRNA(Glu) + Diphosphate + AMP (R05578, EC 6.1.1.17). Catalysed by glutamyl-tRNA synthetase: gltX (I6G29_05130).
(2) L-Glutamyl-tRNA(Glu) <=> (S)-4-Amino-5-oxopentanoate. L-Glutamyl-tRNA(Glu) + NADPH + H+ <=> (S)-4-Amino-5-oxopentanoate + tRNA(Glu) + NADP+ (R04109, EC 1.2.1.70). Catalysed by glutamyl-tRNA reductase: I6G29_04845.
(3) (S)-4-Amino-5-oxopentanoate <=> 5-Aminolevulinate. 5-Aminolevulinate <=> (S)-4-Amino-5-oxopentanoate (R02272, EC 5.4.3.8). Catalysed by glutamate-1-semialdehyde 2,1-aminomutase: hemL (I6G29_05245).
(4) 5-Aminolevulinate <=> Porphobilinogen. 2 5-Aminolevulinate <=> Porphobilinogen + 2 H2O (R00036, EC 4.2.1.24). Catalysed by porphobilinogen synthase: hemB (I6G29_08520).
(5) Porphobilinogen <=> Hydroxymethylbilane. 4 Porphobilinogen + H2O <=> Hydroxymethylbilane + 4 Ammonia (R00084, EC 2.5.1.61). Catalysed by hydroxymethylbilane synthase: hemC (I6G29_13255).
(6) Hydroxymethylbilane <=> Uroporphyrinogen III. Hydroxymethylbilane <=> Uroporphyrinogen III + H2O (R03165, EC 4.2.1.75). Catalysed by uroporphyrinogen-III synthase: I6G29_13260.
(7) Uroporphyrinogen III <=> Coproporphyrinogen III. Uroporphyrinogen III <=> Coproporphyrinogen III + 4 CO2 (R03197, EC 4.1.1.37). Catalysed by uroporphyrinogen decarboxylase: I6G29_08895.
(8) Coproporphyrinogen III <=> Protoporphyrinogen IX. Coproporphyrinogen III + 2 S-Adenosyl-L-methionine <=> Protoporphyrinogen IX + 2 CO2 + 2 L-Methionine + 2 5'-Deoxyadenosine (R06895, EC 1.3.98.3). Catalysed by oxygen-independent coproporphyrinogen III oxidase: hemN (I6G29_06785).
(9) Protoporphyrinogen IX <=> Protoporphyrin. Protoporphyrinogen IX + 3 Acceptor <=> Protoporphyrin + 3 Reduced acceptor (R12605, EC 1.3.99.-). Catalysed by protoporphyrinogen IX oxidase: I6G29_12660.
(10) Protoporphyrin <=> Heme. Protoporphyrin + Fe2+ <=> Heme + 2 H+ (R00310, EC 4.98.1.1). Catalysed by protoporphyrin/coproporphyrin ferrochelatase: I6G29_03140.

Deoxyribonucleotide biosynthesis, ADP/GDP/CDP/UDP => dATP/dGTP/dCTP/dUTP (module M00053, complete in this genome)
(1) ADP <=> dADP. dADP + Thioredoxin disulfide + H2O <=> Thioredoxin + ADP (R02017, EC 1.17.4.1). Catalysed by ribonucleoside-diphosphate reductase alpha chain: nrdA (I6G29_00355); ribonucleoside-diphosphate reductase beta chain: nrdB (I6G29_00360).
(2) dADP <=> dATP. ATP + dADP <=> ADP + dATP (R01137, EC 2.7.4.6). Catalysed by nucleoside-diphosphate kinase: ndk (I6G29_13300).
(3) New starting compound: GDP <=> dGDP. dGDP + Thioredoxin disulfide + H2O <=> GDP + Thioredoxin (R02019, EC 1.17.4.1). Catalysed by ribonucleoside-diphosphate reductase alpha chain: nrdA; ribonucleoside-diphosphate reductase beta chain: nrdB.
(4) dGDP <=> dGTP. ATP + dGDP <=> ADP + dGTP (R01857, EC 2.7.4.6). Catalysed by nucleoside-diphosphate kinase: ndk.
(5) New starting compound: CDP <=> dCDP. dCDP + Thioredoxin disulfide + H2O <=> Thioredoxin + CDP (R02024, EC 1.17.4.1). Catalysed by ribonucleoside-diphosphate reductase alpha chain: nrdA; ribonucleoside-diphosphate reductase beta chain: nrdB.
(6) dCDP <=> dCTP. ATP + dCDP <=> ADP + dCTP (R02326, EC 2.7.4.6). Catalysed by nucleoside-diphosphate kinase: ndk.
(7) New starting compound: UDP <=> dUDP. dUDP + Thioredoxin disulfide + H2O <=> Thioredoxin + UDP (R02018, EC 1.17.4.1). Catalysed by ribonucleoside-diphosphate reductase alpha chain: nrdA; ribonucleoside-diphosphate reductase beta chain: nrdB.
(8) dUDP <=> dUTP. ATP + dUDP <=> ADP + dUTP (R02331, EC 2.7.4.6). Catalysed by nucleoside-diphosphate kinase: ndk.

Benzoate degradation, benzoate => catechol / methylbenzoate => methylcatechol (module M00551, complete in this genome)
(1) Benzoate <=> (1R,6S)-1,6-Dihydroxycyclohexa-2,4-diene-1-carboxylate. Benzoate + NADH + H+ + Oxygen <=> (1R,6S)-1,6-Dihydroxycyclohexa-2,4-diene-1-carboxylate + NAD+ (R05621, EC 1.14.12.10). Catalysed by benzoate/toluate 1,2-dioxygenase subunit alpha: I6G29_06995; benzoate/toluate 1,2-dioxygenase subunit beta: benB (I6G29_07000); benzoate/toluate 1,2-dioxygenase reductase component: I6G29_07005.
(2) (1R,6S)-1,6-Dihydroxycyclohexa-2,4-diene-1-carboxylate <=> Catechol. (1R,6S)-1,6-Dihydroxycyclohexa-2,4-diene-1-carboxylate + NAD+ <=> Catechol + NADH + CO2 + H+ (R00813, EC 1.3.1.25). Catalysed by dihydroxycyclohexadiene carboxylate dehydrogenase: I6G29_07010.
(3) New starting compound: Toluate <=> cis-1,2-Dihydroxy-4-methylcyclohexa-3,5-diene-1-carboxylate. Toluate + Oxygen + NADH + H+ <=> cis-1,2-Dihydroxy-4-methylcyclohexa-3,5-diene-1-carboxylate + NAD+ (R05290, EC 1.14.12.-). Catalysed by benzoate/toluate 1,2-dioxygenase subunit alpha: I6G29_06995; benzoate/toluate 1,2-dioxygenase subunit beta: benB; benzoate/toluate 1,2-dioxygenase reductase component: I6G29_07005.
(4) cis-1,2-Dihydroxy-4-methylcyclohexa-3,5-diene-1-carboxylate <=> 4-Methylcatechol. cis-1,2-Dihydroxy-4-methylcyclohexa-3,5-diene-1-carboxylate + NAD+ <=> 4-Methylcatechol + CO2 + NADH + H+ (R05292, EC 1.3.1.67). Catalysed by dihydroxycyclohexadiene carboxylate dehydrogenase: I6G29_07010.
(5) New starting compound: o-Toluate <=> 1,2-Dihydroxy-6-methylcyclohexa-3,5-dienecarboxylate. o-Toluate + Oxygen + NADH + H+ <=> 1,2-Dihydroxy-6-methylcyclohexa-3,5-dienecarboxylate + NAD+ (R05428, EC 1.14.12.-). Catalysed by benzoate/toluate 1,2-dioxygenase subunit alpha: I6G29_06995; benzoate/toluate 1,2-dioxygenase subunit beta: benB; benzoate/toluate 1,2-dioxygenase reductase component: I6G29_07005.
(6) 1,2-Dihydroxy-6-methylcyclohexa-3,5-dienecarboxylate <=> 2,3-Dihydroxytoluene. 1,2-Dihydroxy-6-methylcyclohexa-3,5-dienecarboxylate + NAD+ <=> 2,3-Dihydroxytoluene + NADH + CO2 + H+ (R05314, EC 1.3.1.68). Catalysed by dihydroxycyclohexadiene carboxylate dehydrogenase: I6G29_07010.
(7) New starting compound: m-Methylbenzoate <=> 1,6-Dihydroxy-5-methylcyclohexa-2,4-dienecarboxylate. m-Methylbenzoate + NADH + Oxygen + H+ <=> 1,6-Dihydroxy-5-methylcyclohexa-2,4-dienecarboxylate + NAD+ (R05665, EC 1.14.12.-). Catalysed by benzoate/toluate 1,2-dioxygenase subunit alpha: I6G29_06995; benzoate/toluate 1,2-dioxygenase subunit beta: benB; benzoate/toluate 1,2-dioxygenase reductase component: I6G29_07005.
(8) 1,6-Dihydroxy-5-methylcyclohexa-2,4-dienecarboxylate <=> 2,3-Dihydroxytoluene. 1,6-Dihydroxy-5-methylcyclohexa-2,4-dienecarboxylate + NAD+ <=> 2,3-Dihydroxytoluene + CO2 + NADH + H+ (R05309, EC 1.3.1.-). Catalysed by dihydroxycyclohexadiene carboxylate dehydrogenase: I6G29_07010.

Siroheme biosynthesis, glutamyl-tRNA => siroheme (module M00846, complete in this genome)
(1) L-Glutamyl-tRNA(Glu) <=> (S)-4-Amino-5-oxopentanoate. Reaction R04109 (I6G29_04845), as in step 2 of module M00121.
(2) (S)-4-Amino-5-oxopentanoate <=> 5-Aminolevulinate. Reaction R02272 (hemL), as in step 3 of module M00121.
(3) 5-Aminolevulinate <=> Porphobilinogen. Reaction R00036 (hemB), as in step 4 of module M00121.
(4) Porphobilinogen <=> Hydroxymethylbilane. Reaction R00084 (hemC), as in step 5 of module M00121.
(5) Hydroxymethylbilane <=> Uroporphyrinogen III. Reaction R03165 (I6G29_13260), as in step 6 of module M00121.
(6) Uroporphyrinogen III <=> Precorrin 2. 2 S-Adenosyl-L-methionine + Uroporphyrinogen III <=> 2 S-Adenosyl-L-homocysteine + Precorrin 2 (R03194, EC 2.1.1.107). Catalysed by uroporphyrin-III C-methyltransferase / precorrin-2 dehydrogenase / sirohydrochlorin ferrochelatase: cobA (I6G29_06575); uroporphyrin-III C-methyltransferase: I6G29_13270.
(7) Precorrin 2 <=> Sirohydrochlorin. Precorrin 2 + NAD+ <=> Sirohydrochlorin + NADH + H+ (R03947, EC 1.3.1.76). Catalysed by uroporphyrin-III C-methyltransferase / precorrin-2 dehydrogenase / sirohydrochlorin ferrochelatase: cobA.
(8) Sirohydrochlorin <=> Siroheme. Siroheme + 2 H+ <=> Fe2+ + Sirohydrochlorin (R02864, EC 4.99.1.4). Catalysed by uroporphyrin-III C-methyltransferase / precorrin-2 dehydrogenase / sirohydrochlorin ferrochelatase: cobA.

Ubiquinone biosynthesis, O2-independent, prokaryotes, chorismate (+ polyprenyl-PP) => ubiquinol (module M00989, complete in this genome)
(1) Chorismate <=> 4-Hydroxybenzoate. 4-Hydroxybenzoate + Pyruvate <=> Chorismate (R01302, EC 4.1.3.40). Catalysed by chorismate lyase: I6G29_12460.
(2) 4-Hydroxybenzoate + all-trans-Polyprenyl diphosphate <=> 4-Hydroxy-3-polyprenylbenzoate. all-trans-Polyprenyl diphosphate + 4-Hydroxybenzoate <=> 4-Hydroxy-3-polyprenylbenzoate + Diphosphate (R05000, EC 2.5.1.39). Catalysed by 4-hydroxybenzoate polyprenyltransferase: I6G29_08710.
(3) 4-Hydroxy-3-polyprenylbenzoate <=> 2-Polyprenylphenol. 2-Polyprenylphenol + CO2 <=> 4-Hydroxy-3-polyprenylbenzoate (R04985, EC 4.1.1.98). Catalysed by 4-hydroxy-3-polyprenylbenzoate decarboxylase: I6G29_03940; flavin prenyltransferase: I6G29_04825.
(4) 2-Polyprenylphenol <=> 2-Polyprenyl-6-hydroxyphenol. 2-Polyprenylphenol + Prephenate + Acceptor <=> 2-Polyprenyl-6-hydroxyphenol + Phenylpyruvate + CO2 + Reduced acceptor (R13439, EC 1.97.1.15). Catalysed by 2-(all-trans-polyprenyl)phenol 6-hydroxylase (prephenate) UbiU: I6G29_06850; 2-(all-trans-polyprenyl)phenol 6-hydroxylase (prephenate) UbiV: I6G29_06855.
(5) 2-Polyprenyl-6-hydroxyphenol <=> 2-Polyprenyl-6-methoxyphenol. 2-Polyprenyl-6-hydroxyphenol + S-Adenosyl-L-methionine <=> 2-Polyprenyl-6-methoxyphenol + S-Adenosyl-L-homocysteine (R08769, EC 2.1.1.222). Catalysed by 2-polyprenyl-6-hydroxyphenyl methylase / 3-demethylubiquinone-9 3-methyltransferase: ubiG (I6G29_12505).
(6) 2-Polyprenyl-6-methoxyphenol <=> 2-Methoxy-6-all-trans-polyprenyl-1,4-benzoquinol. 2-Polyprenyl-6-methoxyphenol + Prephenate + Acceptor <=> 2-Methoxy-6-all-trans-polyprenyl-1,4-benzoquinol + Phenylpyruvate + CO2 + Reduced acceptor (R13440, EC 1.97.1.15). Catalysed by 2-(all-trans-polyprenyl)phenol 6-hydroxylase (prephenate) UbiU: I6G29_06850; 2-(all-trans-polyprenyl)phenol 6-hydroxylase (prephenate) UbiV: I6G29_06855.
(7) 2-Methoxy-6-all-trans-polyprenyl-1,4-benzoquinol <=> 5-Methoxy-2-methyl-3-(all-trans-polyprenyl)benzene-1,4-diol. S-Adenosyl-L-methionine + 2-Methoxy-6-all-trans-polyprenyl-1,4-benzoquinol <=> S-Adenosyl-L-homocysteine + 5-Methoxy-2-methyl-3-(all-trans-polyprenyl)benzene-1,4-diol (R09737, EC 2.1.1.201). Catalysed by demethylmenaquinone methyltransferase / 2-methoxy-6-polyprenyl-1,4-benzoquinol methylase: ubiE (I6G29_04665).
(8) 5-Methoxy-2-methyl-3-(all-trans-polyprenyl)benzene-1,4-diol <=> 3-Demethylubiquinol. 5-Methoxy-2-methyl-3-(all-trans-polyprenyl)benzene-1,4-diol + Prephenate + Acceptor <=> 3-Demethylubiquinol + Phenylpyruvate + CO2 + Reduced acceptor (R13441, EC 1.97.1.15). Catalysed by 2-(all-trans-polyprenyl)phenol 6-hydroxylase (prephenate) UbiU: I6G29_06850; 2-(all-trans-polyprenyl)phenol 6-hydroxylase (prephenate) UbiV: I6G29_06855.
(9) 3-Demethylubiquinol <=> Ubiquinol. S-Adenosyl-L-methionine + 3-Demethylubiquinol <=> S-Adenosyl-L-homocysteine + Ubiquinol (R12657, EC 2.1.1.64). Catalysed by 2-polyprenyl-6-hydroxyphenyl methylase / 3-demethylubiquinone-9 3-methyltransferase: ubiG.

PreQ1 biosynthesis, GTP => 7-Aminomethyl-7-deazaguanine (module M00988, complete in this genome)
(1) GTP <=> Formamidopyrimidine nucleoside triphosphate. GTP + H2O <=> Formamidopyrimidine nucleoside triphosphate (R00428, EC 3.5.4.16). Catalysed by GTP cyclohydrolase IA: I6G29_02180; GTP cyclohydrolase IB: I6G29_12730.
(2) Formamidopyrimidine nucleoside triphosphate <=> 2,5-Diaminopyrimidine nucleoside triphosphate. Formamidopyrimidine nucleoside triphosphate + H2O <=> 2,5-Diaminopyrimidine nucleoside triphosphate + Formate (R05046, EC 3.5.4.16). Catalysed by GTP cyclohydrolase IA: I6G29_02180; GTP cyclohydrolase IB: I6G29_12730.
(3) 2,5-Diaminopyrimidine nucleoside triphosphate <=> 2,5-Diamino-6-(5'-triphosphoryl-3',4'-trihydroxy-2'-oxopentyl)-amino-4-oxopyrimidine (R05048, EC 3.5.4.16). Catalysed by GTP cyclohydrolase IA: I6G29_02180; GTP cyclohydrolase IB: I6G29_12730.
(4) 2,5-Diamino-6-(5'-triphosphoryl-3',4'-trihydroxy-2'-oxopentyl)-amino-4-oxopyrimidine <=> 7,8-Dihydroneopterin 3'-triphosphate. 7,8-Dihydroneopterin 3'-triphosphate + H2O <=> 2,5-Diamino-6-(5'-triphosphoryl-3',4'-trihydroxy-2'-oxopentyl)-amino-4-oxopyrimidine (R04639, EC 3.5.4.16). Catalysed by GTP cyclohydrolase IA: I6G29_02180; GTP cyclohydrolase IB: I6G29_12730.
(5) 7,8-Dihydroneopterin 3'-triphosphate <=> 6-Carboxy-5,6,7,8-tetrahydropterin. 7,8-Dihydroneopterin 3'-triphosphate + H2O <=> 6-Carboxy-5,6,7,8-tetrahydropterin + Acetaldehyde + Triphosphate (R09959, EC 4.1.2.50). Catalysed by 6-pyruvoyltetrahydropterin/6-carboxytetrahydropterin synthase: queD (I6G29_01660).
(6) 6-Carboxy-5,6,7,8-tetrahydropterin <=> 7-Carboxy-7-carbaguanine. 6-Carboxy-5,6,7,8-tetrahydropterin <=> 7-Carboxy-7-carbaguanine + Ammonia (R10002, EC 4.3.99.3). Catalysed by 7-carboxy-7-deazaguanine synthase: I6G29_01285, I6G29_01655.
(7) 7-Carboxy-7-carbaguanine <=> 7-Cyano-7-carbaguanine. 2 ATP + Ammonia + 7-Carboxy-7-carbaguanine <=> 2 AMP + 2 Diphosphate + 7-Cyano-7-carbaguanine (R09978, EC 6.3.4.20). Catalysed by 7-cyano-7-deazaguanine synthase: queC (I6G29_01305), queC (I6G29_01665).
(8) 7-Cyano-7-carbaguanine <=> 7-Aminomethyl-7-carbaguanine. 7-Aminomethyl-7-carbaguanine + 2 NADP+ <=> 7-Cyano-7-carbaguanine + 2 NADPH + 2 H+ (R07605, EC 1.7.1.13). Catalysed by 7-cyano-7-deazaguanine reductase: queF (I6G29_09995).

Methylcitrate cycle (module M00982, complete in this genome)
(1) Oxaloacetate + Propanoyl-CoA <=> 2-Methylcitrate. 2-Methylcitrate + CoA <=> Propanoyl-CoA + Oxaloacetate + H2O (R00931, EC 2.3.3.5). Catalysed by 2-methylcitrate synthase: prpC.
(2) 2-Methylcitrate <=> 2-Methyl-trans-aconitate. 2-Methylcitrate <=> 2-Methyl-trans-aconitate + H2O (R11263, EC 4.2.1.117). Catalysed by 2-methylcitrate dehydratase (2-methyl-trans-aconitate forming): acnD (I6G29_05705).
(3) 2-Methyl-trans-aconitate <=> (Z)-But-2-ene-1,2,3-tricarboxylate (R11264, EC 5.3.3.-). Catalysed by 2-methylaconitate isomerase: prpF (I6G29_08870).
(4) (Z)-But-2-ene-1,2,3-tricarboxylate <=> (2S,3R)-3-Hydroxybutane-1,2,3-tricarboxylate. (2S,3R)-3-Hydroxybutane-1,2,3-tricarboxylate <=> (Z)-But-2-ene-1,2,3-tricarboxylate + H2O (R04425, EC 4.2.1.99). Catalysed by aconitate hydratase 2 / 2-methylisocitrate dehydratase: acnB; aconitate hydratase A / 2-methylisocitrate dehydratase: acnA.
(5) (2S,3R)-3-Hydroxybutane-1,2,3-tricarboxylate <=> Succinate. (2S,3R)-3-Hydroxybutane-1,2,3-tricarboxylate <=> Pyruvate + Succinate (R00409, EC 4.1.3.30). Catalysed by isocitrate/methylisocitrate lyase: I6G29_12380; methylisocitrate lyase: prpB (I6G29_02635).
(6) Succinate <=> Fumarate. Reaction R02164 (I6G29_02610, I6G29_02605, sdhC, sdhD), as in step 8 of module M00009.
(7) Fumarate <=> (S)-Malate. Reaction R01082 (I6G29_03560, fumC), as in step 9 of module M00009.
(8) (S)-Malate <=> Oxaloacetate. Reaction R00342 (I6G29_02630), as in step 10 of module M00009.

Lysine biosynthesis, DAP dehydrogenase pathway, aspartate => lysine (module M00526, complete in this genome)
(1) L-Aspartate <=> 4-Phospho-L-aspartate. ATP + L-Aspartate <=> ADP + 4-Phospho-L-aspartate (R00480, EC 2.7.2.4). Catalysed by aspartate kinase: I6G29_02695.
(2) 4-Phospho-L-aspartate <=> L-Aspartate 4-semialdehyde. L-Aspartate 4-semialdehyde + Orthophosphate + NADP+ <=> 4-Phospho-L-aspartate + NADPH + H+ (R02291, EC 1.2.1.11). Catalysed by aspartate-semialdehyde dehydrogenase: asd (I6G29_00315).
(3) L-Aspartate 4-semialdehyde <=> (2S,4S)-4-Hydroxy-2,3,4,5-tetrahydrodipicolinate. L-Aspartate 4-semialdehyde + Pyruvate <=> (2S,4S)-4-Hydroxy-2,3,4,5-tetrahydrodipicolinate + H2O (R10147, EC 4.3.3.7). Catalysed by 4-hydroxy-tetrahydrodipicolinate synthase: I6G29_11720.
(4) (2S,4S)-4-Hydroxy-2,3,4,5-tetrahydrodipicolinate <=> 2,3,4,5-Tetrahydrodipicolinate. 2,3,4,5-Tetrahydrodipicolinate + NAD+ + H2O <=> (2S,4S)-4-Hydroxy-2,3,4,5-tetrahydrodipicolinate + NADH + H+ (R04198, EC 1.17.1.8). Catalysed by 4-hydroxy-tetrahydrodipicolinate reductase: dapB (I6G29_03170). Alternatively: 2,3,4,5-Tetrahydrodipicolinate + NADP+ + H2O <=> (2S,4S)-4-Hydroxy-2,3,4,5-tetrahydrodipicolinate + NADPH + H+ (R04199, EC 1.17.1.8). Catalysed by 4-hydroxy-tetrahydrodipicolinate reductase: dapB.
